AGORA 1.03 Bacteroides sp. 3_1_33FAA: Vitamin B2 metabolism
Organism: Bacteroides sp. 3_1_33FAA
13 reactions and 13 genes.

1. 3,4-Dihydroxy-2-butanone-4-phosphate synthase (DB4PS), EC 4.1.99.12
   D-ribulose 5-phosphate(2-) → 3,4-dihydroxy-2-butanone 4-phosphate + Formate + H+  (cytosol)
   Genes: 457391.3.peg.1239 or 457391.3.peg.3035

2. riboflavin synthase (RBFSa), EC 2.5.1.78, 2.5.1.9
   4-(1-D-Ribitylamino)-5-aminouracil + 3,4-dihydroxy-2-butanone 4-phosphate → 6,7-Dimethyl-8-(1-D-ribityl)lumazine + 2 H2O + phosphate  (cytosol)
   Genes: 457391.3.peg.449

3. riboflavin synthase (RBFSb), EC 2.5.1.9
   2 6,7-Dimethyl-8-(1-D-ribityl)lumazine → 4-(1-D-Ribitylamino)-5-aminouracil + Riboflavin  (cytosol)
   Genes: 457391.3.peg.298

4. Riboflavin Kinase (RBFK), EC 2.7.1.26
   ATP + Riboflavin → ADP + FMN + H+  (cytosol)
   Genes: 457391.3.peg.3199

5. FMN Adenylyltransferase (FMNAT), EC 2.7.7.2
   ATP + FMN + H+ → FAD + Diphosphate  (cytosol)
   Genes: 457391.3.peg.3199

6. FMN reductase (FMNRx2), EC 1.5.1.-, 1.5.1.38, 1.5.1.39
   FMN + H+ + NADPH → Reduced FMN + NADP+  (cytosol)
   Genes: 457391.3.peg.1759

7. Ferroxidase (FERO), EC 1.16.3.1
   4 Fe2+ + 4 H+ + O2 → 4 Fe3+ + 2 H2O  (cytosol)
   Genes: 457391.3.peg.2000

8. GTP cyclohydrolase II (GTPCII)
   GTP + 3 H2O → 2,5-Diamino-6-hydroxy-4-(5-phosphoribosylamino)-pyrimidine + Formate + 2 H+ + Diphosphate  (cytosol)
   Genes: 457391.3.peg.1239 or 457391.3.peg.3035

9. diaminohydroxyphosphoribosylaminopyrimidine deaminase (DHPPDA)
   2,5-Diamino-6-hydroxy-4-(5-phosphoribosylamino)-pyrimidine + H2O + H+ → 5-Amino-6-(5-phosphoribosylamino)uracil + Ammonium  (cytosol)
   Genes: 457391.3.peg.2189

10. 5-amino-6-(5-phosphoribosylamino)uracil reductase (APRAUR), EC 1.1.1.193
   5-Amino-6-(5-phosphoribosylamino)uracil + H+ + NADPH → 5-Amino-6-(5-phosphoribitylamino)uracil + NADP+  (cytosol)
   Genes: 457391.3.peg.2189

11. pyrimidine phosphatase (PMDPHT), EC 3.1.3.-, 3.1.3.104
   5-Amino-6-(5-phosphoribitylamino)uracil + H2O → 4-(1-D-Ribitylamino)-5-aminouracil + phosphate  (cytosol)

12. GTP diphosphokinase (GTPDPK), EC 2.7.6.5
   ATP + GTP → AMP + Guanosine 3-diphosphate 5-triphosphate + H+  (cytosol)
   Genes: 457391.3.peg.249 or 457391.3.peg.3972

13. 5-Nucleotidase (dTMP) (NTD5_a), EC 3.1.3.35, 3.1.3.5, 3.1.3.89
   H2O + NMN → phosphate + N-Ribosylnicotinamide  (cytosol)
   Genes: (457391.3.peg.1243 and 457391.3.peg.1244) or 457391.3.peg.293